A KEGG organism pathway
Organism: Candidatus Beckwithbacteria bacterium GW2011_GWC1_49_16 (Prokaryotes > Bacteria > Bacteria incertae sedis > Bacteria candidate phyla) (part 2 of 2)
Genes are placed on KEGG's reference pathway by orthology. The organism may not use every step.

[Further reactions]
* Deamino-NAD+ <=> NAD+. ATP + Deamino-NAD+ + Ammonia <=> AMP + Diphosphate + NAD+ (R00189, EC 6.3.1.5). Catalysed by NAD+ synthase: nadE (UY43_C0001G0824).
* Oxaloacetate <=> L-Aspartate. L-Aspartate + 2-Oxoglutarate <=> Oxaloacetate + L-Glutamate (R00355, EC 2.6.1.1). Catalysed by aspartate aminotransferase: UY43_C0001G0142, UY43_C0001G0378.
* L-Citrulline + L-Aspartate <=> N-(L-Arginino)succinate. ATP + L-Citrulline + L-Aspartate <=> AMP + Diphosphate + N-(L-Arginino)succinate (R01954, EC 6.3.4.5). Catalysed by argininosuccinate synthase: UY43_C0001G0338.
* Indoleglycerol phosphate <=> Indole. Indoleglycerol phosphate <=> Indole + D-Glyceraldehyde 3-phosphate (R02340, EC 4.2.1.20). Catalysed by tryptophan synthase beta chain: UY43_C0001G0128.
* D-4'-Phosphopantothenate <=> (R)-4'-Phosphopantothenoyl-L-cysteine. CTP + D-4'-Phosphopantothenate + L-Cysteine <=> CMP + Diphosphate + (R)-4'-Phosphopantothenoyl-L-cysteine (R04231, EC 6.3.2.5). Catalysed by phosphopantothenoylcysteine decarboxylase / phosphopantothenate---cysteine ligase: UY43_C0001G0810.
* (R)-4'-Phosphopantothenoyl-L-cysteine <=> Pantetheine 4'-phosphate. (R)-4'-Phosphopantothenoyl-L-cysteine <=> Pantetheine 4'-phosphate + CO2 (R03269, EC 4.1.1.36). Catalysed by phosphopantothenoylcysteine decarboxylase / phosphopantothenate---cysteine ligase: UY43_C0001G0810.
* Acetate <=> Acetyl-CoA. ATP + Acetate + CoA <=> AMP + Diphosphate + Acetyl-CoA (R00235, EC 6.2.1.1). Catalysed by acetyl-CoA synthetase: UY43_C0001G0518.
* D-Glucose 1-phosphate <=> UDP-glucose. UTP + D-Glucose 1-phosphate <=> Diphosphate + UDP-glucose (R00289, EC 2.7.7.9). Catalysed by UTP--glucose-1-phosphate uridylyltransferase: UY43_C0001G0301.
* Thiamine <=> Thiamin diphosphate. ATP + Thiamine <=> AMP + Thiamin diphosphate (R00619, EC 2.7.6.2). Catalysed by thiamine pyrophosphokinase: UY43_C0001G0502.
* Indoleglycerol phosphate <=> L-Tryptophan. L-Serine + Indoleglycerol phosphate <=> L-Tryptophan + D-Glyceraldehyde 3-phosphate + H2O (R02722, EC 4.2.1.20). Catalysed by tryptophan synthase beta chain: UY43_C0001G0128.
* Sedoheptulose 7-phosphate <=> D-glycero-beta-D-manno-Heptose 7-phosphate (R05645, EC 5.3.1.28). Catalysed by D-sedoheptulose 7-phosphate isomerase: UY43_C0001G0763.
* D-glycero-beta-D-manno-Heptose 1,7-bisphosphate <=> D-glycero-beta-D-manno-Heptose 1-phosphate. D-glycero-beta-D-manno-Heptose 1,7-bisphosphate + H2O <=> D-glycero-beta-D-manno-Heptose 1-phosphate + Orthophosphate (R05647, EC 3.1.3.82). Catalysed by D-glycero-D-manno-heptose 1,7-bisphosphate phosphatase: UY43_C0001G0761.
* L-Tyrosine <=> 3-(4-Hydroxyphenyl)pyruvate. L-Tyrosine + 2-Oxoglutarate <=> 3-(4-Hydroxyphenyl)pyruvate + L-Glutamate (R00734, EC 2.6.1.1). Catalysed by aspartate aminotransferase: UY43_C0001G0142, UY43_C0001G0378.
* UDP-glucose <=> Amylose. UDP-glucose + Amylose <=> UDP + Amylose (R00292, EC 2.4.1.11). Catalysed by glycogen synthase: UY43_C0001G0678.
* CDP-4-dehydro-6-deoxy-D-glucose <=> CDP-4-dehydro-3,6-dideoxy-D-glucose. CDP-4-dehydro-3,6-dideoxy-D-glucose + NAD+ + H2O <=> CDP-4-dehydro-6-deoxy-D-glucose + NADH + H+ (R03391, EC 1.17.1.1). Catalysed by CDP-4-dehydro-6-deoxyglucose reductase, E3: UY43_C0001G0086.
* CDP-4-dehydro-6-deoxy-D-glucose <=> CDP-4-dehydro-3,6-dideoxy-D-glucose. CDP-4-dehydro-3,6-dideoxy-D-glucose + NADP+ + H2O <=> CDP-4-dehydro-6-deoxy-D-glucose + NADPH + H+ (R03392, EC 1.17.1.1). Catalysed by CDP-4-dehydro-6-deoxyglucose reductase, E3: UY43_C0001G0086.
* Decaprenol phosphate + UDP-N-acetyl-D-glucosamine <=> GlcNAc-pyrophosphoryldecaprenol. UDP-N-acetyl-D-glucosamine + Decaprenol phosphate <=> UMP + GlcNAc-pyrophosphoryldecaprenol (R12075, EC 2.7.8.35). Catalysed by UDP-GlcNAc:undecaprenyl-phosphate/decaprenyl-phosphate GlcNAc-1-phosphate transferase: UY43_C0001G1088.
* 1D-myo-Inositol 3-phosphate <=> myo-Inositol. 1D-myo-Inositol 3-phosphate + H2O <=> myo-Inositol + Orthophosphate (R01187, EC 3.1.3.25). Catalysed by myo-inositol-1(or 4)-monophosphatase: UY43_C0001G0880.
* UDP-alpha-D-galactose <=> UDP-glucose. UDP-glucose <=> UDP-alpha-D-galactose (R00291, EC 5.1.3.2). Catalysed by UDP-glucose 4-epimerase: galE (UY43_C0001G0679), UY43_C0001G0741, UY43_C0001G0864.
* Phenylpyruvate <=> L-Phenylalanine. L-Phenylalanine + 2-Oxoglutarate <=> Phenylpyruvate + L-Glutamate (R00694, EC 2.6.1.1). Catalysed by aspartate aminotransferase: UY43_C0001G0142, UY43_C0001G0378.
* UDP-glucuronate <=> UDP-D-xylose. UDP-glucuronate <=> UDP-D-xylose + CO2 (R01384, EC 4.1.1.35). Catalysed by UDP-glucuronate decarboxylase: UY43_C0001G0666.
* GDP-4-dehydro-6-deoxy-D-mannose <=> GDP-L-fucose. GDP-L-fucose + NADP+ <=> GDP-4-dehydro-6-deoxy-D-mannose + NADPH + H+ (R05692, EC 1.1.1.271). Catalysed by GDP-L-fucose synthase: wcaG (UY43_C0001G0700).
* D-Ribose 5-phosphate <=> 5-Phospho-alpha-D-ribose 1-diphosphate. ATP + D-Ribose 5-phosphate <=> AMP + 5-Phospho-alpha-D-ribose 1-diphosphate (R01049, EC 2.7.6.1). Catalysed by ribose-phosphate pyrophosphokinase: UY43_C0001G0346.
* 2-Oxoglutarate <=> L-Glutamate. L-Glutamate + NAD+ + H2O <=> 2-Oxoglutarate + Ammonia + NADH + H+ (R00243, EC 1.4.1.3). Catalysed by glutamate dehydrogenase (NAD(P)+): UY43_C0001G0488.
* (4R)-4-Hydroxy-2-oxoglutarate <=> L-erythro-4-Hydroxyglutamate. L-erythro-4-Hydroxyglutamate + 2-Oxoglutarate <=> (4R)-4-Hydroxy-2-oxoglutarate + L-Glutamate (R05052, EC 2.6.1.1). Catalysed by aspartate aminotransferase: UY43_C0001G0142, UY43_C0001G0378.
* L-Aspartate <=> D-Aspartate (R00491, EC 5.1.1.13). Catalysed by aspartate racemase: UY43_C0001G0635.
* Acetate <=> Acetyl adenylate. ATP + Acetate <=> Diphosphate + Acetyl adenylate (R00316, EC 6.2.1.1). Catalysed by acetyl-CoA synthetase: UY43_C0001G0518.
* Acetyl adenylate <=> Acetyl-CoA. Acetyl adenylate + CoA <=> AMP + Acetyl-CoA (R00236, EC 6.2.1.1). Catalysed by acetyl-CoA synthetase: UY43_C0001G0518.
* Acetyl phosphate <=> Acetate. Acetyl phosphate + H2O <=> Acetate + Orthophosphate (R00317, EC 3.6.1.7). Catalysed by acylphosphatase: UY43_C0001G0180.
* L-Cysteate <=> 3-Sulfopyruvate. L-Cysteate + 2-Oxoglutarate <=> 3-Sulfopyruvate + L-Glutamate (R02433, EC 2.6.1.1). Catalysed by aspartate aminotransferase: UY43_C0001G0142, UY43_C0001G0378.
* D-Alanine <=> D-Alanyl-D-alanine. ATP + 2 D-Alanine <=> ADP + Orthophosphate + D-Alanyl-D-alanine (R01150, EC 6.3.2.4). Catalysed by D-alanine-D-alanine ligase: UY43_C0001G0842.
* 3-Sulfinylpyruvate <=> 3-Sulfino-L-alanine. 3-Sulfino-L-alanine + 2-Oxoglutarate <=> 3-Sulfinylpyruvate + L-Glutamate (R02619, EC 2.6.1.1). Catalysed by aspartate aminotransferase: UY43_C0001G0142, UY43_C0001G0378.
* Mercaptopyruvate <=> L-Cysteine. L-Cysteine + 2-Oxoglutarate <=> Mercaptopyruvate + Glutamate (R00896, EC 2.6.1.1). Catalysed by aspartate aminotransferase: UY43_C0001G0142, UY43_C0001G0378.
* (S)-3-Hydroxyisobutyrate <=> (S)-Methylmalonate semialdehyde. (S)-3-Hydroxyisobutyrate + NAD+ <=> (S)-Methylmalonate semialdehyde + NADH + H+ (R05066, EC 1.1.1.31). Catalysed by 3-hydroxyisobutyrate dehydrogenase: UY43_C0001G0504.
* Guanine <=> GMP. GMP + Diphosphate <=> Guanine + 5-Phospho-alpha-D-ribose 1-diphosphate (R01229, EC 2.4.2.22). Catalysed by xanthine phosphoribosyltransferase: UY43_C0001G0347.
* Xanthine <=> Xanthosine 5'-phosphate. Xanthosine 5'-phosphate + Diphosphate <=> Xanthine + 5-Phospho-alpha-D-ribose 1-diphosphate (R02142, EC 2.4.2.22). Catalysed by xanthine phosphoribosyltransferase: UY43_C0001G0347.
* dGTP <=> dGMP. dGTP + H2O <=> dGMP + Diphosphate (R01855, EC 3.6.1.-). Catalysed by XTP/dITP diphosphohydrolase: rdgB (UY43_C0001G0916).
* Dihydrofolate <=> Folate. Dihydrofolate + NAD+ <=> Folate + NADH + H+ (R02235, EC 1.5.1.3). Catalysed by dihydrofolate reductase: UY43_C0001G0483.
* Folate <=> Tetrahydrofolate. Tetrahydrofolate + 2 NAD+ <=> Folate + 2 NADH + 2 H+ (R00937, EC 1.5.1.3). Catalysed by dihydrofolate reductase: UY43_C0001G0483.
* Tetrahydrofolate <=> 10-Formyltetrahydrofolate. L-Methionyl-tRNA + 10-Formyltetrahydrofolate <=> Tetrahydrofolate + N-Formylmethionyl-tRNA (R03940, EC 2.1.2.9). Catalysed by methionyl-tRNA formyltransferase: UY43_C0001G0319.
* Folate <=> Tetrahydrofolate. Tetrahydrofolate + 2 NADP+ <=> Folate + 2 NADPH + 2 H+ (R00940, EC 1.5.1.3). Catalysed by dihydrofolate reductase: UY43_C0001G0483.
* Dihydrofolate <=> Folate. Dihydrofolate + NADP+ <=> Folate + NADPH + H+ (R02236, EC 1.5.1.3). Catalysed by dihydrofolate reductase: UY43_C0001G0483.
* dADP <=> dAMP. ATP + dAMP <=> ADP + dADP (R01547, EC 2.7.4.3). Catalysed by adenylate kinase: UY43_C0001G0999.
* Cob(I)yrinate a,c diamide <=> Adenosyl cobyrinate a,c diamide. Cob(I)yrinate a,c diamide + ATP <=> Adenosyl cobyrinate a,c diamide + Triphosphate (R05220, EC 2.5.1.17). Catalysed by cob(I)alamin adenosyltransferase: cobO1.
* Dimethylallyl diphosphate <=> tRNA containing 6-isopentenyladenosine. Dimethylallyl diphosphate + tRNA adenine <=> Diphosphate + tRNA containing 6-isopentenyladenosine (R01122, EC 2.5.1.75). Catalysed by tRNA dimethylallyltransferase: miaA (UY43_C0001G0922).
* D-Fructose 1-phosphate <=> Glycerone phosphate. D-Fructose 1-phosphate <=> Glycerone phosphate + D-Glyceraldehyde (R02568, EC 4.1.2.13). Catalysed by fructose-bisphosphate aldolase, class I: UY43_C0001G0073.
* CTP <=> CMP. CTP + H2O <=> CMP + Diphosphate (R00515, EC 3.6.1.-). Catalysed by nucleoside triphosphate pyrophosphatase: UY43_C0001G0106.
* Uracil <=> Cytosine. Cytosine + H2O <=> Uracil + Ammonia (R00974, EC 3.5.4.1). Catalysed by cytosine/creatinine deaminase: codA (UY43_C0001G0339).
* CMP <=> Cytidine. ATP + Cytidine <=> ADP + CMP (R00513, EC 2.7.1.48). Catalysed by uridine kinase: UY43_C0001G0593.
* CMP <=> Cytidine. UTP + Cytidine <=> UDP + CMP (R00516). Catalysed by uridine kinase: UY43_C0001G0593.
* CMP <=> Cytidine. GTP + Cytidine <=> GDP + CMP (R00517, EC 2.7.1.48). Catalysed by uridine kinase: UY43_C0001G0593.
* CMP <=> Cytidine. dATP + Cytidine <=> dADP + CMP (R01548). Catalysed by uridine kinase: UY43_C0001G0593.
* CMP <=> Cytidine. dGTP + Cytidine <=> dGDP + CMP (R02091). Catalysed by uridine kinase: UY43_C0001G0593.
* CMP <=> Cytidine. dCTP + Cytidine <=> dCDP + CMP (R02371). Catalysed by uridine kinase: UY43_C0001G0593.
* CMP <=> Cytidine. dUTP + Cytidine <=> dUDP + CMP (R02372). Catalysed by uridine kinase: UY43_C0001G0593.
* CDP <=> CMP. ATP + CMP <=> ADP + CDP (R00512, EC 2.7.4.25). Catalysed by CMP/dCMP kinase: UY43_C0001G0100.
* dCTP <=> dUTP. dCTP + H2O <=> dUTP + Ammonia (R02325, EC 3.5.4.13). Catalysed by dCTP deaminase: UY43_C0001G0158.
* dUDP <=> dUMP. ATP + dUMP <=> ADP + dUDP (R02098, EC 2.7.4.9). Catalysed by dTMP kinase: UY43_C0001G0337.
* L-Serine <=> 5,10-Methylenetetrahydromethanopterin. L-Serine + 5,6,7,8-Tetrahydromethanopterin <=> 5,10-Methylenetetrahydromethanopterin + Glycine + H2O (R09099, EC 2.1.2.1). Catalysed by glycine hydroxymethyltransferase: UY43_C0001G0350.
* UMP <=> UTP. UTP + H2O <=> UMP + Diphosphate (R00662, EC 3.6.1.-). Catalysed by nucleoside triphosphate pyrophosphatase: UY43_C0001G0106.
* UMP <=> Uridine. UTP + Uridine <=> UDP + UMP (R00967). Catalysed by uridine kinase: UY43_C0001G0593.
* UMP <=> Uridine. GTP + Uridine <=> GDP + UMP (R00968, EC 2.7.1.48). Catalysed by uridine kinase: UY43_C0001G0593.
* UMP <=> Uridine. ITP + Uridine <=> IDP + UMP (R00970). Catalysed by uridine kinase: UY43_C0001G0593.
* UMP <=> Uridine. dGTP + Uridine <=> dGDP + UMP (R01880). Catalysed by uridine kinase: UY43_C0001G0593.
* UMP <=> Uridine. dTTP + Uridine <=> dTDP + UMP (R02097). Catalysed by uridine kinase: UY43_C0001G0593.
* UMP <=> Uridine. dCTP + Uridine <=> dCDP + UMP (R02327). Catalysed by uridine kinase: UY43_C0001G0593.
* UMP <=> Uridine. dUTP + Uridine <=> dUDP + UMP (R02332). Catalysed by uridine kinase: UY43_C0001G0593.
* Thiamin diphosphate <=> Thiamin triphosphate. Thiamin diphosphate + ADP <=> Thiamin triphosphate + AMP (R11319, EC 2.7.4.3). Catalysed by adenylate kinase: UY43_C0001G0999.
* Inositol 1-phosphate <=> myo-Inositol. Inositol 1-phosphate + H2O <=> myo-Inositol + Orthophosphate (R01185, EC 3.1.3.25). Catalysed by myo-inositol-1(or 4)-monophosphatase: UY43_C0001G0880.
* meso-2,6-Diaminoheptanedioate <=> UDP-N-acetylmuramoyl-L-alanyl-gamma-D-glutamyl-meso-2,6-diaminopimelate. ATP + UDP-N-acetylmuramoyl-L-alanyl-D-glutamate + meso-2,6-Diaminoheptanedioate <=> ADP + Orthophosphate + UDP-N-acetylmuramoyl-L-alanyl-gamma-D-glutamyl-meso-2,6-diaminopimelate (R02788, EC 6.3.2.13). Catalysed by UDP-N-acetylmuramoyl-L-alanyl-D-glutamate--2,6-diaminopimelate ligase: murE (UY43_C0001G0626).
* UDP-N-acetylmuramoyl-L-alanyl-gamma-D-glutamyl-meso-2,6-diaminopimelate <=> UDP-N-acetylmuramoyl-L-alanyl-D-glutamyl-6-carboxy-L-lysyl-D-alanyl-D-alanine. ATP + UDP-N-acetylmuramoyl-L-alanyl-gamma-D-glutamyl-meso-2,6-diaminopimelate + D-Alanyl-D-alanine <=> ADP + Orthophosphate + UDP-N-acetylmuramoyl-L-alanyl-D-glutamyl-6-carboxy-L-lysyl-D-alanyl-D-alanine (R04617, EC 6.3.2.10). Catalysed by UDP-N-acetylmuramoyl-tripeptide--D-alanyl-D-alanine ligase: UY43_C0001G0614.
* UDP-N-acetylmuramoyl-L-alanyl-D-glutamyl-6-carboxy-L-lysyl-D-alanyl-D-alanine <=> Undecaprenyl-diphospho-N-acetylmuramoyl-L-alanyl-D-glutamyl-meso-2,6-diaminopimeloyl-D-alanyl-D-alanine. UDP-N-acetylmuramoyl-L-alanyl-D-glutamyl-6-carboxy-L-lysyl-D-alanyl-D-alanine + di-trans,poly-cis-Undecaprenyl phosphate <=> UMP + Undecaprenyl-diphospho-N-acetylmuramoyl-L-alanyl-D-glutamyl-meso-2,6-diaminopimeloyl-D-alanyl-D-alanine (R05630, EC 2.7.8.13). Catalysed by phospho-N-acetylmuramoyl-pentapeptide-transferase: UY43_C0001G0612.
* Undecaprenyl-diphospho-N-acetylmuramoyl-L-alanyl-D-glutamyl-meso-2,6-diaminopimeloyl-D-alanyl-D-alanine <=> Undecaprenyl-diphospho-N-acetylmuramoyl-(N-acetylglucosamine)-L-alanyl-D-glutamyl-meso-2,6-diaminopimeloyl-D-alanyl-D-alanine. Undecaprenyl-diphospho-N-acetylmuramoyl-L-alanyl-D-glutamyl-meso-2,6-diaminopimeloyl-D-alanyl-D-alanine + UDP-N-acetyl-alpha-D-glucosamine <=> Undecaprenyl-diphospho-N-acetylmuramoyl-(N-acetylglucosamine)-L-alanyl-D-glutamyl-meso-2,6-diaminopimeloyl-D-alanyl-D-alanine + UDP (R05032, EC 2.4.1.227). Catalysed by UDP-N-acetylglucosamine--N-acetylmuramyl-(pentapeptide) pyrophosphoryl-undecaprenol N-acetylglucosamine transferase: UY43_C0001G0608.
* dCDP <=> dCMP. ATP + dCMP <=> ADP + dCDP (R01665, EC 2.7.4.25). Catalysed by CMP/dCMP kinase: UY43_C0001G0100.
* Indole <=> L-Tryptophan. L-Serine + Indole <=> L-Tryptophan + H2O (R00674, EC 4.2.1.20). Catalysed by tryptophan synthase beta chain: UY43_C0001G0128.
* dTTP <=> dTMP. dTTP + H2O <=> dTMP + Diphosphate (R11323, EC 3.6.1.-). Catalysed by nucleoside triphosphate pyrophosphatase: UY43_C0001G0106.
* 4a-Hydroxytetrahydrobiopterin <=> Dihydrobiopterin. 4a-Hydroxytetrahydrobiopterin <=> Dihydrobiopterin + H2O (R04734, EC 4.2.1.96). Catalysed by 4a-hydroxytetrahydrobiopterin dehydratase: UY43_C0001G0982.
* Tetrahydrobiopterin <=> 7,8-Dihydrobiopterin. Tetrahydrobiopterin + NADP+ <=> 7,8-Dihydrobiopterin + NADPH + H+ (R11765, EC 1.5.1.3). Catalysed by dihydrofolate reductase: UY43_C0001G0483.
* Propanoate <=> Propanoyl-CoA. ATP + Propanoate + CoA <=> AMP + Diphosphate + Propanoyl-CoA (R00925, EC 6.2.1.1). Catalysed by acetyl-CoA synthetase: UY43_C0001G0518.
* myo-Inositol 4-phosphate <=> myo-Inositol. myo-Inositol 4-phosphate + H2O <=> myo-Inositol + Orthophosphate (R01186, EC 3.1.3.25). Catalysed by myo-inositol-1(or 4)-monophosphatase: UY43_C0001G0880.
* Creatinine <=> N-Methylhydantoin. Creatinine + H2O <=> N-Methylhydantoin + Ammonia (R02922, EC 3.5.4.21). Catalysed by cytosine/creatinine deaminase: codA.
* 3'-Phosphoadenylyl sulfate <=> Adenylyl sulfate. 3'-Phosphoadenylyl sulfate + H2O <=> Adenylyl sulfate + Orthophosphate (R00508, EC 3.1.3.7). Catalysed by bifunctional oligoribonuclease and PAP phosphatase NrnA: UY43_C0001G1046.
* D-Glucose 6-phosphate <=> D-Fructose 6-phosphate (R00771, EC 5.3.1.9). Catalysed by glucose/mannose-6-phosphate isomerase: UY43_C0001G0523.
* L-Asparagine <=> L-Aspartate. ATP + L-Aspartate + L-Glutamine + H2O <=> AMP + Diphosphate + L-Asparagine + L-Glutamate (R00578, EC 6.3.5.4). Catalysed by asparagine synthase (glutamine-hydrolysing): UY43_C0001G0688.
* ITP <=> IDP. ITP + H2O <=> IDP + Orthophosphate (R00719, EC 3.6.1.73). Catalysed by inosine/xanthosine triphosphatase: UY43_C0001G0871.
* ITP <=> IMP. ITP + H2O <=> IMP + Diphosphate (R00720, EC 3.6.1.66). Catalysed by XTP/dITP diphosphohydrolase: rdgB.
* ITP <=> IDP. ATP + IDP <=> ADP + ITP (R00722, EC 2.7.4.6). Catalysed by nucleoside-diphosphate kinase: UY43_C0001G0248.
* Dolichyl phosphate D-mannose <=> GDP-mannose + Dolichyl phosphate. GDP-mannose + Dolichyl phosphate <=> GDP + Dolichyl phosphate D-mannose (R01009, EC 2.4.1.83). Catalysed by dolichol-phosphate mannosyltransferase: UY43_C0001G0721, UY43_C0001G0759.
* D-Ribose <=> D-Ribose 5-phosphate. ATP + D-Ribose <=> ADP + D-Ribose 5-phosphate (R01051, EC 2.7.1.15). Catalysed by ribokinase: UY43_C0001G0094.
* 5-Methylcytosine <=> Thymine. 5-Methylcytosine + H2O <=> Thymine + Ammonia (R01411, EC 3.5.4.1). Catalysed by cytosine/creatinine deaminase: codA.
* Cob(I)alamin <=> Cobamide coenzyme. ATP + Cob(I)alamin <=> Triphosphate + Cobamide coenzyme (R01492, EC 2.5.1.17). Catalysed by cob(I)alamin adenosyltransferase: cobO1.
* Nicotinamide D-ribonucleotide <=> NAD+. ATP + Nicotinamide D-ribonucleotide <=> Diphosphate + NAD+ (R00137, EC 2.7.7.18). Catalysed by nicotinate-nucleotide adenylyltransferase: UY43_C0001G0318.
* beta-D-Fructose 6-phosphate <=> alpha-D-Glucose 6-phosphate. alpha-D-Glucose 6-phosphate <=> beta-D-Fructose 6-phosphate (R02740, EC 5.3.1.9). Catalysed by glucose/mannose-6-phosphate isomerase: UY43_C0001G0523.
* 2-Deoxy-D-ribose 5-phosphate <=> Deoxyribose. 2-Deoxy-D-ribose 5-phosphate + ADP <=> Deoxyribose + ATP (R02750, EC 2.7.1.15). Catalysed by ribokinase: UY43_C0001G0094.
* UDP-N-acetylmuramoyl-L-alanyl-gamma-D-glutamyl-L-lysine <=> UDPMurNAc(oyl-L-Ala-D-gamma-Glu-L-Lys-D-Ala-D-Ala). ATP + UDP-N-acetylmuramoyl-L-alanyl-gamma-D-glutamyl-L-lysine + D-Alanyl-D-alanine <=> ADP + Orthophosphate + UDPMurNAc(oyl-L-Ala-D-gamma-Glu-L-Lys-D-Ala-D-Ala) (R04573, EC 6.3.2.10). Catalysed by UDP-N-acetylmuramoyl-tripeptide--D-alanyl-D-alanine ligase: UY43_C0001G0614.
* UDPMurNAc(oyl-L-Ala-D-gamma-Glu-L-Lys-D-Ala-D-Ala) <=> MurAc(oyl-L-Ala-D-gamma-Glu-L-Lys-D-Ala-D-Ala)-diphospho-undecaprenol. UDPMurNAc(oyl-L-Ala-D-gamma-Glu-L-Lys-D-Ala-D-Ala) + di-trans,poly-cis-Undecaprenyl phosphate <=> UMP + MurAc(oyl-L-Ala-D-gamma-Glu-L-Lys-D-Ala-D-Ala)-diphospho-undecaprenol (R05629, EC 2.7.8.13). Catalysed by phospho-N-acetylmuramoyl-pentapeptide-transferase: UY43_C0001G0612.
* MurAc(oyl-L-Ala-D-gamma-Glu-L-Lys-D-Ala-D-Ala)-diphospho-undecaprenol <=> Undecaprenyl-diphospho-N-acetylmuramoyl-(N-acetylglucosamine)-L-alanyl-gamma-D-glutamyl-L-lysyl-D-alanyl-D-alanine. MurAc(oyl-L-Ala-D-gamma-Glu-L-Lys-D-Ala-D-Ala)-diphospho-undecaprenol + UDP-N-acetyl-alpha-D-glucosamine <=> Undecaprenyl-diphospho-N-acetylmuramoyl-(N-acetylglucosamine)-L-alanyl-gamma-D-glutamyl-L-lysyl-D-alanyl-D-alanine + UDP (R05662, EC 2.4.1.227). Catalysed by UDP-N-acetylglucosamine--N-acetylmuramyl-(pentapeptide) pyrophosphoryl-undecaprenol N-acetylglucosamine transferase: UY43_C0001G0608.
* Undecaprenyl-diphospho-N-acetylmuramoyl-(N-acetylglucosamine)-L-alanyl-gamma-D-glutamyl-L-lysyl-D-alanyl-D-alanine <=> Undecaprenyl-diphospho-N-acetylmuramoyl-(N-acetylglucosamine)-L-alanyl-D-isoglutaminyl-L-lysyl-D-alanyl-D-alanine. ATP + Undecaprenyl-diphospho-N-acetylmuramoyl-(N-acetylglucosamine)-L-alanyl-gamma-D-glutamyl-L-lysyl-D-alanyl-D-alanine + Ammonia <=> ADP + Orthophosphate + Undecaprenyl-diphospho-N-acetylmuramoyl-(N-acetylglucosamine)-L-alanyl-D-isoglutaminyl-L-lysyl-D-alanyl-D-alanine (R05030, EC 6.3.5.13). Catalysed by lipid II isoglutaminyl synthase (glutamine-hydrolysing): UY43_C0001G0462.
* XTP <=> Xanthosine 5'-phosphate. XTP + H2O <=> Xanthosine 5'-phosphate + Diphosphate (R02720, EC 3.6.1.66). Catalysed by XTP/dITP diphosphohydrolase: rdgB.
* UDP-N-acetylmuramoyl-L-alanine <=> UDP-N-acetylmuramate. ATP + UDP-N-acetylmuramate + L-Alanine <=> ADP + Orthophosphate + UDP-N-acetylmuramoyl-L-alanine (R03193, EC 6.3.2.8). Catalysed by UDP-N-acetylmuramate--alanine ligase: UY43_C0001G0624.
* D-Allose 6-phosphate <=> D-Allulose 6-phosphate (R09030, EC 5.3.1.6). Catalysed by ribose 5-phosphate isomerase B: UY43_C0001G0091, UY43_C0001G0892.
* L-Selenocysteine <=> L-Alanine + Hydrogen selenide. L-Selenocysteine + Reduced acceptor <=> Hydrogen selenide + L-Alanine + Acceptor (R03599, EC 4.4.1.16). Catalysed by cysteine desulfurase / selenocysteine lyase: UY43_C0001G0080.
* Glutaminyl-tRNA <=> L-Glutamyl-tRNA(Gln). Glutaminyl-tRNA + L-Glutamate + Orthophosphate + ADP <=> L-Glutamyl-tRNA(Gln) + L-Glutamine + ATP + H2O (R03905, EC 6.3.5.7). Catalysed by aspartyl-tRNA(Asn)/glutamyl-tRNA(Gln) amidotransferase subunit A: UY43_C0001G0562; aspartyl-tRNA(Asn)/glutamyl-tRNA(Gln) amidotransferase subunit B: UY43_C0001G0561; aspartyl-tRNA(Asn)/glutamyl-tRNA(Gln) amidotransferase subunit C: UY43_C0001G0563.
* L-Selenomethionine <=> Selenomethionyl-tRNA(Met). ATP + L-Selenomethionine + tRNA(Met) <=> AMP + Diphosphate + Selenomethionyl-tRNA(Met) (R04773, EC 6.1.1.10). Catalysed by methionyl-tRNA synthetase: UY43_C0001G1082.
* UDP-N-acetylmuramoyl-L-alanine <=> UDP-N-acetyl-alpha-D-muramoyl-L-alanyl-L-glutamate. ATP + UDP-N-acetylmuramoyl-L-alanine + L-Glutamate <=> ADP + Orthophosphate + UDP-N-acetyl-alpha-D-muramoyl-L-alanyl-L-glutamate (R12272, EC 6.3.2.53). Catalysed by UDP-N-acetylmuramoyl-L-alanine---L-glutamate ligase: UY43_C0001G0610.
* UDP-N-acetyl-alpha-D-muramoyl-L-alanyl-L-glutamate <=> UDP-N-acetylmuramoyl-L-alanyl-D-glutamate. ATP + UDP-N-acetyl-alpha-D-muramoyl-L-alanyl-L-glutamate + H2O <=> AMP + Diphosphate + UDP-N-acetylmuramoyl-L-alanyl-D-glutamate (R12271, EC 5.1.1.23). Catalysed by UDP-N-acetyl-alpha-D-muramoyl-L-alanyl-L-glutamate epimerase: UY43_C0001G0611.

[Other genes on the map]
* UY43_C0001G0535: ATP synthase F0 subunit A, F-type H+-transporting ATPase subunit a [K02108]
* atpF (UY43_C0001G0533): F0F1-type ATP synthase subunit b, F-type H+-transporting ATPase subunit b [K02109]
* atpE (UY43_C0001G0534): ATP synthase subunit c, F-type H+-transporting ATPase subunit c [K02110]
* atpA (UY43_C0001G0531): ATP synthase F1 subunit alpha, F-type H+-transporting ATPase subunit alpha [K02111; EC 7.1.2.2, 7.2.2.1]
* UY43_C0001G0529: ATP synthase F1 subcomplex subunit beta, F-type H+-transporting ATPase subunit beta [K02112; EC 7.1.2.2, 7.2.2.1]
* atpH (UY43_C0001G0532): F1Fo ATPase subunit delta, F-type H+-transporting ATPase subunit delta [K02113]
* atpC (UY43_C0001G0528): F0F1 ATP synthase subunit epsilon, F-type H+-transporting ATPase subunit epsilon [K02114]
* atpG (UY43_C0001G0530): ATP synthase F1 subunit gamma, F-type H+-transporting ATPase subunit gamma [K02115]
* UY43_C0001G0328: penicillin-binding protein 2, penicillin-binding protein 2 [K05515; EC 3.4.16.4]
* UY43_C0001G0900: serine-type D-Ala-D-Ala carboxypeptidase, D-alanyl-D-alanine carboxypeptidase (penicillin-binding protein 5/6) [K07258; EC 3.4.16.4]
* UY43_C0001G0629: peptidoglycan glycosyltransferase, cell division protein FtsI (penicillin-binding protein 3) [K08384]
* UY43_C0001G0097: 1A family penicillin-binding protein [K21464; EC 2.4.99.28, 3.4.16.4]

This pathway is Metabolic pathways - Candidatus Beckwithbacteria bacterium GW2011_GWC1_49_16.
KEGG pathway mib01100

[Modules complete in this genome]
* Adenine ribonucleotide biosynthesis, IMP => ADP,ATP (M00049)
* Pyrimidine ribonucleotide biosynthesis, UMP => UDP/UTP,CDP/CTP (M00052)
* PRPP biosynthesis, ribose-5P => PRPP (M00005)
* F-type ATPase, prokaryotes and chloroplasts (M00157)
* dTDP-L-Rha biosynthesis, Glc-1P => dTDP-L-Rha (M00793)
* GDP-L-Fuc biosynthesis, GDP-Man => GDP-L-Fuc (M01016)
* UDP-GlcA/GalA biosynthesis, UDP-Glc => UDP-GlcA => UDP-GalA (M00999)
* GDP-D-Rha4N biosynthesis, Fru-6P => GDP-D-Rha4N (M01006)
* GDP-Man biosynthesis, Fru-6P => GDP-Man (M01000)
* GDP-D-Rha biosynthesis, GDP-Man => GDP-D-Rha (M01018)
